A KEGG organism pathway
Organism: Methanosarcina sp. WWM596 (Prokaryotes > Archaea > Methanobacteriota > Methanosarcina)
The steps and any description are KEGG's general ones. This genome's genes are matched to them by orthology.

Genes:
MSWHS_0022: DNA primase [K02316; EC 2.7.7.101]
MSWHS_1515: Ribonuclease HII [K03470; EC 3.1.26.4]
MSWHS_2499: Archaeal DNA polymerase I [K02319; EC 2.7.7.7]
MSWHS_3377: Archaeal DNA polymerase II small subunit [K02323; EC 2.7.7.7]
MSWHS_0085: Archaeal DNA polymerase II large subunit [K02322; EC 2.7.7.7]
MSWHS_0443: DNA replication helicase protein MCM [K10726; EC 5.6.2.3]
MSWHS_2241: DNA primase small subunit [K02683; EC 2.7.7.102]
MSWHS_3321: DNA primase large subunit [K18882]
MSWHS_0017: Replication factor A (ssDNA-binding protein) [K07466]
MSWHS_3320: DNA polymerase sliding clamp protein PCNA [K04802]
MSWHS_0429: Replication factor C small subunit [K04801]
MSWHS_3291: Replication factor C small subunit [K04801]
MSWHS_1245: Replication factor C large subunit [K04800]
MSWHS_0395: Flap structure-specific endonuclease [K04799; EC 3.1.-.-]
MSWHS_1883: ATP-dependent DNA ligase [K10747; EC 6.5.1.1, 6.5.1.6, 6.5.1.7]

Name of this pathway: DNA replication - Methanosarcina sp. WWM596
KEGG pathway meq03030
Class: Genetic Information Processing > Replication and repair
